CoA synthesis in Acinetobacter baumannii Naval 78
Subsystem of AGORA2 Acinetobacter baumannii Naval 78, a genome-scale metabolic model of Acinetobacter baumannii Naval 78, version 2.01. It holds 11 reactions and 8 genes.

reaction | equation | compartment | EC | gene rule | PMID
acyl-carrier protein synthase | apoprotein + CoA => acyl carrier protein + H+ + adenosine 3,5-bismonophosphate(4-) | cytosol | 2.7.8.7 | - | -
3-methyl-2-oxobutanoate hydroxymethyltransferase | 3-methyl-2-oxobutanoate + H2O + 5,10-Methylenetetrahydrofolate => 2-Dehydropantoate + 5,6,7,8-Tetrahydrofolate | cytosol | 2.1.2.11 | 903936.3.2891.peg | -
2 dehydropantoate 2 reductase | 2-Dehydropantoate + H+ + NADPH <=> NADP+ + (R)-Pantoate | cytosol | 1.1.1.169 | ACINNAV78_RS19110 | -
pantothenate synthase | beta-alanine + ATP + (R)-Pantoate => AMP + H+ + (R)-Pantothenate + Diphosphate | cytosol | 6.3.2.1 | 903936.3.2892.peg | -
Pantothenate Kinase | ATP + (R)-Pantothenate => D-4-Phosphopantothenate + ADP + H+ | cytosol | 2.7.1.33 | 903936.3.2345_9.peg | -
Phosphopantothenate-Cysteine Ligase | D-4-Phosphopantothenate + ATP + L-cysteine => N-((R)-4-Phosphopantothenoyl)-L-cysteine + AMP + H+ + Diphosphate | cytosol | 6.3.2.-, 6.3.2.5 | ACINNAV78_RS06575 | -
Phosphopantothenoylcysteine Decarboxylase | N-((R)-4-Phosphopantothenoyl)-L-cysteine + H+ => CO2 + Pantetheine 4-phosphate | cytosol | 4.1.1.36 | 903936.3.308.peg | -
Phosphopantetheine Adenylyltransferase (Ec 2.7.7.3) | ATP + H+ + Pantetheine 4-phosphate => Dephospho-CoA + Diphosphate | cytosol | - | 903936.3.2299_15.peg | -
Dephospho Coenzyme A Kinase | ATP + Dephospho-CoA => ADP + CoA + H+ | cytosol | 2.7.1.24 | 903936.3.2639_12.peg | -
ATP:Pantothenate 4-Phosphotransferase | ATP + pantetheine <=> ADP + H+ + Pantetheine 4-phosphate | cytosol | 2.7.1.33 | 903936.3.2345_9.peg | -
(R)-4-Phosphopantothenate:L-Cysteine Ligase Ec:6.3.2.5 | D-4-Phosphopantothenate + CTP + L-cysteine => N-((R)-4-Phosphopantothenoyl)-L-cysteine + CMP + H+ + Diphosphate | cytosol | 6.3.2.5 | 903936.3.308.peg | -

Genes: 903936.3.2639_12.peg, ACINNAV78_RS19110, 903936.3.2891.peg, 903936.3.2892.peg, 903936.3.2345_9.peg, 903936.3.308.peg, ACINNAV78_RS06575, 903936.3.2299_15.peg